De Novo Triacylglycerol Biosynthesis TG(8:0/a-13:0/i-14:0) (SMP0110221, PW111264)

Organism: Bos taurus
Category: Metabolic

Reactions:
1. NADH + Dihydroxyacetone phosphate + Hydrogen Ion => NAD + Glycerol 3-phosphate; catalyst: Glycerol-3-phosphate dehydrogenase [NAD(+)], cytoplasmic (GPD1)
2. Octanoyl-CoA + Glycerol 3-phosphate => Coenzyme A + LPA(8:0/0:0); catalyst: Dihydroxyacetone phosphate acyltransferase (GNPAT)
3. Transport: LPA(8:0/0:0) [Mitochondrial Outer Membrane] => LPA(8:0/0:0) [Endoplasmic Reticulum Membrane]
4. LPA(8:0/0:0) + Anteisotridecanoyl-CoA => Coenzyme A + PA(8:0/a-13:0); catalyst: 1-acyl-sn-glycerol-3-phosphate acyltransferase alpha (AGPAT1)
5. Water + PA(8:0/a-13:0) => DG(8:0/a-13:0/0:0) + Phosphate; catalyst: Lipin 1 (LPIN1)
6. DG(8:0/a-13:0/0:0) + Isotetradecanoyl-CoA => TG(8:0/a-13:0/i-14:0) + Coenzyme A; catalyst: Diacylglycerol O-acyltransferase 1 (DGAT1)

Linked pathways:
Glycolysis via Dihydroxyacetone phosphate

Proteins:
Glycerol-3-phosphate dehydrogenase [NAD(+)], cytoplasmic (GPD1, Q5EA88); Dihydroxyacetone phosphate acyltransferase (GNPAT, A4IF87); Lipin 1 (LPIN1, E1BPE8); Diacylglycerol O-acyltransferase 1 (DGAT1, Q8MK44); 1-acyl-sn-glycerol-3-phosphate acyltransferase alpha (AGPAT1, Q95JH2)

Metabolites:
Anteisotridecanoyl-CoA; Coenzyme A; DG(8:0/a-13:0/0:0); Dihydroxyacetone phosphate; Glycerol 3-phosphate; Hydrogen Ion; Isotetradecanoyl-CoA; LPA(8:0/0:0); NAD; NADH; Octanoyl-CoA; PA(8:0/a-13:0); Phosphate; TG(8:0/a-13:0/i-14:0); Water

Description:
A triglyceride (TG, triacylglycerol, TAG, or triacylglyceride) is an ester derived from glycerol and three fatty acids. Triglycerides are the main constituents of body fat in humans and other animals, as well as vegetable fat. They are also present in the blood to enable the bidirectional transference of adipose fat and blood glucose from the liver, and are a major component of human skin oils (Wikipedia). De novo biosynthesis of triglycerides is also known as the phosphatidic acid pathway, and it is mainly associated with the liver and adipose tissue. All membrane-localized enzymes are coloured dark green in the image. First, dihydroxyacetone phosphate (or glycerone phosphate) from glycolysis is used by the cytosolic enzyme glycerol-3-phosphate dehydrogenase [NAD(+)] to synthesize sn-glycerol 3-phosphate. Second, the mitochondrial outer membrane enzyme glycerol-3-phosphate acyltransferase esterifies an acyl-group to the sn-1 position of sn-glycerol 3-phosphate to form 1-acyl-sn-glycerol 3-phosphate (lysophosphatidic acid or LPA). The next three steps are localized to the endoplasmic reticulum membrane. The enzyme 1-acyl-sn-glycerol-3-phosphate acyltransferase converts LPA into phosphatidic acid (1,2-diacyl-sn-glycerol 3-phosphate) by esterifying an acyl-group to the sn-2 position of the glycerol backbone. Next, magnesium-dependent phosphatidate phosphatase catalyzes the conversion of phosphatidic acid into diacylglycerol. Last, the enzyme diacylglycerol O-acyltransferase synthesizes triacylglycerol from diacylglycerol and a fatty acyl-CoA.